479117.4 (emmamglass/ProbioticsAndWomensHealth): One carbon pool by folate
Organism: Brevibacterium ravenspurgense
7 reactions and 12 genes.
The model file names no subsystems; reactions are grouped by the subsystem or pathway that their identifiers have in BiGG, VMH, KEGG or MetaCyc, so a group may be only a fragment of its pathway.
Identifiers like mmas:MYMAC_006077 are KEGG genes, often of other species, which seem to stand in for this genome's matching genes.

reaction | equation | compartment | EC | gene rule | PMID
RXN-6321 | 5-Formyltetrahydrofolate + H+ => H2O + 5-10-Methenyltetrahydrofolate | cytosol | 2.1.2.10 | mmas:MYMAC_006077 or blut:EW640_12255 | -
N2-Formyl-N1-(5-phospho-D-ribosyl)glycinamide formyltransferase | N-Formyl-GAR + 2 H+ + Tetrahydrofolate <=> 5-10-Methenyltetrahydrofolate + H2O + GAR | cytosol | 2.1.2.2 | blut:EW640_06345 | -
Methenyltetrahydrofolate Cyclohydrolase | H+ + 10-Formyltetrahydrofolate <=> H2O + 5-10-Methenyltetrahydrofolate | cytosol | 3.5.4.9 | xyl:ET495_16420 | -
Methylenetetrahydrofolate Dehydrogenase (Nadp+) | NADPH + 5-10-Methenyltetrahydrofolate <=> NADP + 5-10-Methylenetetrahydrofolate | cytosol | 1.5.1.5 | xyl:ET495_16420 | -
5-Formyltetrahydrofolate Cyclo-Ligase | ATP + 5-Formyltetrahydrofolate => ADP + Phosphate + 5-10-Methenyltetrahydrofolate | cytosol | 6.3.3.2 | blut:EW640_07590 or lpil:LIP_0154 | -
Formate--Tetrahydrofolate Ligase | ATP + Formate + Tetrahydrofolate <=> 10-Formyltetrahydrofolate + ADP + Phosphate | cytosol | 6.3.4.3 | blut:EW640_07350 or asac:ATHSA_0965 | -
10-Formyltetrahydrofolate:L-methionyl-tRNA N-formyltransferase | L-Methionyl-tRNA + 10-Formyltetrahydrofolate <=> N-Formylmethionyl-tRNA + H+ + Tetrahydrofolate | cytosol | 2.1.2.9 | tmr:Tmar_0918 or thep:DYI95_004580 or bly:A2T55_09870 or ean:Eab7_1776 | -

Genes: blut:EW640_07350, asac:ATHSA_0965, blut:EW640_06345, mmas:MYMAC_006077, blut:EW640_12255, blut:EW640_07590, lpil:LIP_0154, tmr:Tmar_0918, thep:DYI95_004580, bly:A2T55_09870, ean:Eab7_1776, xyl:ET495_16420